Cardiolipin Biosynthesis CL(14:0/i-16:0/i-19:0/23:0) (SMP0203771)

Organism: Homo sapiens
Category: Metabolite Pathway / Metabolic

Description
Cardiolipin (CL) is an important component of the inner mitochondrial membrane where it constitutes about 20% of the total lipid composition. It is essential for the optimal function of numerous enzymes that are involved in mitochondrial energy metabolism (Wikipedia). Cardiolipin biosynthesis occurs mainly in the mitochondria, but there also exists an alternative synthesis route for CDP-diacylglycerol that takes place in the endoplasmic reticulum. This second route may supplement this pathway. All membrane-localized enzymes are coloured dark green in the image. First, dihydroxyacetone phosphate (or glycerone phosphate) from glycolysis is used by the cytosolic enzyme glycerol-3-phosphate dehydrogenase [NAD(+)] to synthesize sn-glycerol 3-phosphate. Second, the mitochondrial outer membrane enzyme glycerol-3-phosphate acyltransferase esterifies an acyl-group to the sn-1 position of sn-glycerol 3-phosphate to form 1-acyl-sn-glycerol 3-phosphate (lysophosphatidic acid or LPA). Third, the enzyme 1-acyl-sn-glycerol-3-phosphate acyltransferase converts LPA into phosphatidic acid (PA or 1,2-diacyl-sn-glycerol 3-phosphate) by esterifying an acyl-group to the sn-2 position of the glycerol backbone. PA is then transferred to the inner mitochondrial membrane to continue cardiolipin synthesis. Fourth, magnesium-dependent phosphatidate cytidylyltransferase catalyzes the conversion of PA into CDP-diacylglycerol. Fifth, CDP-diacylglycerol--glycerol-3-phosphate 3-phosphatidyltransferase synthesizes phosphatidylglycerophosphate (PGP). Sixth, phosphatidylglycerophosphatase and protein-tyrosine phosphatase dephosphorylates PGP to form phosphatidylglycerol (PG). Last, cardiolipin synthase catalyzes the synthesis of cardiolipin by transferring a phosphatidyl group from a second CDP-diacylglycerol to PG. It requires a divalent metal cation cofactor.

References
PMID 16678169, PMID 21173190, PMID 22409430, PMID 16460752, PMID 24549054, PMID 7772607, PMID 14702039, PMID 17974005